Starch and sucrose metabolism in Klebsiella aerogenes
Subsystem of Enterobacter aerogenes (ChildrenGutMicrobialGEMs), a genome-scale metabolic model of Klebsiella aerogenes. It holds 9 reactions.

1. Maltose-6'-phosphate 6-phosphoglucohydrolase, EC 3.2.1.122
   H2O + maltose-6-phosphate => D-Glucose + D-glucose-6-phosphate  (cyrosol)

2. alpha,alpha-Trehalose glucohydrolase, EC 3.2.1.28
   H2O + TRHL <=> 2 D-Glucose  (cyrosol)

3. alpha,alpha-Trehalose-6-phosphate phosphoglucohydrolase, EC 3.2.1.122
   H2O + Trehalose 6-phosphate <=> D-Glucose + D-glucose-6-phosphate  (cyrosol)

4. Sucrose 6-phosphate fructohydrolase, EC 3.2.1.26
   H2O + 6-Phosphosucrose <=> D-Fructose + D-glucose-6-phosphate  (cyrosol)

5. 1,4-beta-D-Glucan glucohydrolase, EC 3.2.1.21
   H2O + CELB => 2 D-Glucose  (cyrosol)

6. beta-D-Glucoside glucohydrolase, EC 3.2.1.21
   H2O + CELB => 2 beta-D-Glucose  (cyrosol)

7. ATP:alpha-D-glucose-1-phosphate adenyltransferase, EC 2.7.7.27
   ATP + Glucose-1-phosphate <=> PPi + ADPglucose  (cyrosol)

8. Trehalose-6-phosphate phosphohydrolase, EC 3.1.3.12
   H2O + Trehalose 6-phosphate => H+ + Phosphate + TRHL  (cyrosol)

9. alpha-D-Glucoside glucohydrolase, EC 3.2.1.20
   H2O + Maltose => 2 D-Glucose  (cyrosol)